Pathway: Biosynthesis of amino acids - Coprothermobacter proteolyticus
KEGG pathway cpo01230
Organism: Coprothermobacter proteolyticus (Prokaryotes > Bacteria > Coprothermobacterota > Coprothermobacter)
Derived from the reference map by orthology, which does not show that the pathway is active here.
Class: Pathway map

This map presents a modular architecture of the biosynthesis pathways of twenty amino acids, which may be viewed as consisting of the core part and its extensions. The core part is the KEGG module for conversion of three-carbon compounds from glyceraldehyde-3P to pyruvate, together with the pathways around serine and glycine. This KEGG module is the most conserved one in the KEGG MODULE database and is found in almost all the completely sequenced genomes. The extensions are the pathways containing the reaction modules RM001, RM033, RM032, and RM002 for biosynthesis of branched-chain amino acids (left) and basic amino acids (bottom), and the pathways for biosynthesis of histidine and aromatic amino acids (top right). It is interesting to note that the so-called essential amino acids that cannot be synthesized in human and other organisms generally appear in these extensions. Furthermore, the bottom extension of basic amino acids appears to be most divergent containing multiple pathways for lysine biosynthesis and multiple gene sets for arginine biosynthesis.

Glycolysis, core module involving three-carbon compounds (module M00002, complete in this genome):
1. Glycerone phosphate <=> D-Glyceraldehyde 3-phosphate. D-Glyceraldehyde 3-phosphate <=> Glycerone phosphate (R01015, EC 5.3.1.1). Catalysed by triosephosphate isomerase (TIM): COPRO5265_0730.
2. D-Glyceraldehyde 3-phosphate <=> 3-Phospho-D-glyceroyl phosphate. D-Glyceraldehyde 3-phosphate + Orthophosphate + NAD+ <=> 3-Phospho-D-glyceroyl phosphate + NADH + H+ (R01061, EC 1.2.1.12). Catalysed by glyceraldehyde 3-phosphate dehydrogenase (phosphorylating): COPRO5265_0728.
3. 3-Phospho-D-glyceroyl phosphate <=> 3-Phospho-D-glycerate. ATP + 3-Phospho-D-glycerate <=> ADP + 3-Phospho-D-glyceroyl phosphate (R01512, EC 2.7.2.3). Catalysed by phosphoglycerate kinase: pgk (COPRO5265_0729).
4. 3-Phospho-D-glycerate <=> 2-Phospho-D-glycerate. 2-Phospho-D-glycerate <=> 3-Phospho-D-glycerate (R01518, EC 5.4.2.11). Catalysed by 2,3-bisphosphoglycerate-dependent phosphoglycerate mutase: gpmA (COPRO5265_0439).
5. 2-Phospho-D-glycerate <=> Phosphoenolpyruvate. 2-Phospho-D-glycerate <=> Phosphoenolpyruvate + H2O (R00658, EC 4.2.1.11). Catalysed by enolase 1/2/3: eno (COPRO5265_1076).
6. Phosphoenolpyruvate => Pyruvate. ATP + Pyruvate <=> ADP + Phosphoenolpyruvate (R00200, EC 2.7.1.40). Catalysed by pyruvate kinase: COPRO5265_0870.

Pentose phosphate pathway, non-oxidative phase, fructose-6P => ribose-5P (module M00007, complete in this genome):
1. D-Fructose 6-phosphate + D-Glyceraldehyde 3-phosphate <=> D-Erythrose 4-phosphate + D-Xylulose 5-phosphate (R01067, EC 2.2.1.1). Catalysed by transketolase: COPRO5265_0387.
2. D-Erythrose 4-phosphate + D-Fructose 6-phosphate <=> Sedoheptulose 7-phosphate + D-Glyceraldehyde 3-phosphate. Sedoheptulose 7-phosphate + D-Glyceraldehyde 3-phosphate <=> D-Erythrose 4-phosphate + D-Fructose 6-phosphate (R08575, EC 2.2.1.2). Catalysed by transaldolase: COPRO5265_1242.
3. Sedoheptulose 7-phosphate + D-Glyceraldehyde 3-phosphate <=> D-Ribose 5-phosphate + D-Xylulose 5-phosphate (R01641, EC 2.2.1.1). Catalysed by transketolase: COPRO5265_0387.
4. D-Xylulose 5-phosphate <=> D-Ribulose 5-phosphate. D-Ribulose 5-phosphate <=> D-Xylulose 5-phosphate (R01529, EC 5.1.3.1). Catalysed by ribulose-phosphate 3-epimerase: COPRO5265_0366.
5. D-Ribulose 5-phosphate <=> D-Ribose 5-phosphate. D-Ribose 5-phosphate <=> D-Ribulose 5-phosphate (R01056, EC 5.3.1.6). Catalysed by ribose 5-phosphate isomerase B: COPRO5265_0714.

Cysteine biosynthesis, serine => cysteine (module M00021, complete in this genome):
1. L-Serine => O-Acetyl-L-serine. L-Serine + Acetyl-CoA <=> O-Acetyl-L-serine + CoA (R00586, EC 2.3.1.30). Catalysed by serine O-acetyltransferase: COPRO5265_0054.
2. O-Acetyl-L-serine + Hydrogen sulfide => L-Cysteine. O-Acetyl-L-serine + Hydrogen sulfide <=> L-Cysteine + Acetate (R00897, EC 2.5.1.47). Catalysed by cysteine synthase: COPRO5265_0055.

Methionine biosynthesis, aspartate => homoserine => methionine (module M00017, partly present):
1. L-Aspartate => 4-Phospho-L-aspartate. ATP + L-Aspartate <=> ADP + 4-Phospho-L-aspartate (R00480, EC 2.7.2.4). Catalysed by bifunctional aspartokinase / homoserine dehydrogenase 1: COPRO5265_0015.
2. 4-Phospho-L-aspartate => L-Aspartate 4-semialdehyde. L-Aspartate 4-semialdehyde + Orthophosphate + NADP+ <=> 4-Phospho-L-aspartate + NADPH + H+ (R02291, EC 1.2.1.11). Catalysed by aspartate-semialdehyde dehydrogenase: COPRO5265_0019.
3. L-Aspartate 4-semialdehyde => L-Homoserine. L-Homoserine + NAD+ <=> L-Aspartate 4-semialdehyde + NADH + H+ (R01773, EC 1.1.1.3). Catalysed by bifunctional aspartokinase / homoserine dehydrogenase 1: COPRO5265_0015. Alternatively: L-Homoserine + NADP+ <=> L-Aspartate 4-semialdehyde + NADPH + H+ (R01775, EC 1.1.1.3). Catalysed by bifunctional aspartokinase / homoserine dehydrogenase 1: COPRO5265_0015.
4. L-Homoserine => O-Succinyl-L-homoserine. Reaction R01777. No gene is listed for this step.
5. O-Succinyl-L-homoserine => L-Cystathionine. Reaction R03260. No gene is listed for this step.
6. From the product of step 3: L-Homoserine => O-Phospho-L-homoserine. Reaction R01771. No gene is listed for this step.
7. O-Phospho-L-homoserine => L-Cystathionine. Reaction R13363. No gene is listed for this step.
8. L-Cystathionine => L-Homocysteine. L-Cystathionine + H2O <=> L-Homocysteine + Ammonia + Pyruvate (R01286, EC 4.4.1.13). Catalysed by cysteine-S-conjugate beta-lyase: COPRO5265_1490.
9. L-Homocysteine => L-Methionine. 5-Methyltetrahydrofolate + L-Homocysteine <=> Tetrahydrofolate + L-Methionine (R00946, EC 2.1.1.13). Catalysed by 5-methyltetrahydrofolate--homocysteine methyltransferase: COPRO5265_0013.

Formaldehyde assimilation, ribulose monophosphate pathway (module M00345, partly present):
1. D-Ribulose 5-phosphate + Formaldehyde <=> D-arabino-Hex-3-ulose 6-phosphate. Reaction R05338. No gene is listed for this step.
2. D-arabino-Hex-3-ulose 6-phosphate <=> D-Fructose 6-phosphate. Reaction R05339. No gene is listed for this step.
3. D-Fructose 6-phosphate <=> D-Fructose 1,6-bisphosphate. ATP + D-Fructose 6-phosphate <=> ADP + D-Fructose 1,6-bisphosphate (R00756, EC 2.7.1.11). Catalysed by 6-phosphofructokinase 1: COPRO5265_0862; ATP-dependent phosphofructokinase / diphosphate-dependent phosphofructokinase: COPRO5265_0668, COPRO5265_0860.
4. D-Fructose 1,6-bisphosphate <=> D-Glyceraldehyde 3-phosphate. D-Fructose 1,6-bisphosphate <=> Glycerone phosphate + D-Glyceraldehyde 3-phosphate (R01068, EC 4.1.2.13). Catalysed by fructose-bisphosphate aldolase, class II: kbaY (COPRO5265_0247).

Further reactions:
- L-Aspartate 4-semialdehyde => (2S,4S)-4-Hydroxy-2,3,4,5-tetrahydrodipicolinate. L-Aspartate 4-semialdehyde + Pyruvate <=> (2S,4S)-4-Hydroxy-2,3,4,5-tetrahydrodipicolinate + H2O (R10147, EC 4.3.3.7). Catalysed by 4-hydroxy-tetrahydrodipicolinate synthase: COPRO5265_1180.
- N-Succinyl-LL-2,6-diaminoheptanedioate => LL-2,6-Diaminoheptanedioate. N-Succinyl-LL-2,6-diaminoheptanedioate + H2O <=> Succinate + LL-2,6-Diaminoheptanedioate (R02734, EC 3.5.1.18). Catalysed by succinyl-diaminopimelate desuccinylase: COPRO5265_0246, COPRO5265_1515.
- L-Methionine => S-Adenosyl-L-methionine. Orthophosphate + Diphosphate + S-Adenosyl-L-methionine <=> ATP + L-Methionine + H2O (R00177, EC 2.5.1.6). Catalysed by S-adenosylmethionine synthetase: COPRO5265_0977.
- S-Adenosyl-L-methionine <=> S-Adenosyl-L-homocysteine (R10404, EC 2.1.1.-). Catalysed by putative AdoMet-dependent methyltransferase: COPRO5265_1485.
- Indoleglycerol phosphate => L-Tryptophan. L-Serine + Indoleglycerol phosphate <=> L-Tryptophan + D-Glyceraldehyde 3-phosphate + H2O (R02722, EC 4.2.1.20). Catalysed by tryptophan synthase alpha chain: COPRO5265_0035; tryptophan synthase beta chain: COPRO5265_0034.
- Carbamoyl phosphate + L-Ornithine => L-Citrulline. Carbamoyl phosphate + L-Ornithine <=> Orthophosphate + L-Citrulline (R01398, EC 2.1.3.3). Catalysed by ornithine carbamoyltransferase: COPRO5265_1088.
- Phenylpyruvate => L-Phenylalanine. L-Phenylalanine + 2-Oxoglutarate <=> Phenylpyruvate + L-Glutamate (R00694, EC 2.6.1.9). Catalysed by histidinol-phosphate aminotransferase: COPRO5265_0279.
- 3-(4-Hydroxyphenyl)pyruvate => L-Tyrosine. L-Tyrosine + 2-Oxoglutarate <=> 3-(4-Hydroxyphenyl)pyruvate + L-Glutamate (R00734, EC 2.6.1.9). Catalysed by histidinol-phosphate aminotransferase: COPRO5265_0279.
- D-Ribose 5-phosphate => 5-Phospho-alpha-D-ribose 1-diphosphate. ATP + D-Ribose 5-phosphate <=> AMP + 5-Phospho-alpha-D-ribose 1-diphosphate (R01049, EC 2.7.6.1). Catalysed by ribose-phosphate pyrophosphokinase: COPRO5265_0759.
- 3-(Imidazol-4-yl)-2-oxopropyl phosphate => L-Histidinol phosphate. L-Histidinol phosphate + 2-Oxoglutarate <=> 3-(Imidazol-4-yl)-2-oxopropyl phosphate + L-Glutamate (R03243, EC 2.6.1.9). Catalysed by histidinol-phosphate aminotransferase: COPRO5265_0279.
- L-Histidinol phosphate => L-Histidinol. L-Histidinol phosphate + H2O <=> L-Histidinol + Orthophosphate (R03013, EC 3.1.3.15). Catalysed by histidinol-phosphatase (PHP family): COPRO5265_0239.
- Pyruvate => Oxaloacetate. ATP + Pyruvate + HCO3- <=> ADP + Orthophosphate + Oxaloacetate (R00344, EC 6.4.1.1). Catalysed by pyruvate carboxylase subunit B: COPRO5265_0414.
- L-Aspartate => L-Asparagine. ATP + L-Aspartate + Ammonia <=> AMP + Diphosphate + L-Asparagine (R00483, EC 6.3.1.1). Catalysed by aspartate--ammonia ligase: COPRO5265_1482.
- L-Glutamate => L-Glutamine. ATP + L-Glutamate + Ammonia <=> ADP + Orthophosphate + L-Glutamine (R00253, EC 6.3.1.2). Catalysed by glutamine synthetase: COPRO5265_1280.
- L-Glutamine => L-Glutamate. 2 L-Glutamate + NADP+ <=> L-Glutamine + 2-Oxoglutarate + NADPH + H+ (R00114, EC 1.4.1.13). Catalysed by glutamate synthase (NADPH) small chain: COPRO5265_1241.
- L-Threonine <=> Glycine. L-Threonine <=> Glycine + Acetaldehyde (R00751, EC 4.1.2.48). Catalysed by threonine aldolase: COPRO5265_0160.
- Glycine <=> L-Serine. 5,10-Methylenetetrahydrofolate + Glycine + H2O <=> Tetrahydrofolate + L-Serine (R00945, EC 2.1.2.1). Catalysed by glycine hydroxymethyltransferase: COPRO5265_0715.
- O-Phospho-L-serine => L-Cysteine. O-Phospho-L-serine + Hydrogen sulfide <=> L-Cysteine + Orthophosphate (R07274, EC 2.5.1.47). Catalysed by cysteine synthase: COPRO5265_0055.

Modules complete in this genome:
- Cysteine biosynthesis, serine => cysteine (M00021)
- Glycolysis, core module involving three-carbon compounds (M00002)
- PRPP biosynthesis, ribose-5P => PRPP (M00005)
- Pentose phosphate pathway, non-oxidative phase, fructose-6P => ribose-5P (M00007)
